RA4 (SystemsBioinformatics/pub-data): Phenylalanine metabolism
Organism: Pseudomonas putida KT2440
31 reactions and 69 genes.

1. L-Phenylalanine:2-oxoglutarate aminotransferase, EC 2.6.1.1, 2.6.1.5, 2.6.1.9, 2.6.1.57
   2-Oxoglutarate + L-Phenylalanine <-> L-Glutamate + Phenylpyruvate  (system)
   Genes: PP_4692 or PP_3786 or PP_0967 or PP_1972 or PP_3590

2. Phenylpyruvate:oxygen oxidoreductase (hydroxylating,decarboxylating), EC 1.13.11.27
   Oxygen + Phenylpyruvate <-> CO2 + 2-Hydroxyphenylacetate  (system)
   Genes: PP_3433 or PP_2554

3. L-phenylalanine carboxy-lyase (phenylethylamine-forming), EC 4.1.1.28, 4.1.1.53
   L-Phenylalanine -> CO2 + Phenethylamine  (system)
   Genes: PP_2552

4. Phenethylamine:oxygen oxidoreductase (deaminating), EC 1.4.3.4, 1.4.3.21
   H2O + Oxygen + Phenethylamine <-> Ammonia + Hydrogen peroxide + Phenylacetaldehyde  (system)
   Genes: PP_4983 or PP_4155

5. Phenylacetaldehyde:NAD+ oxidoreductase, EC 1.2.1.5, 1.2.1.39
   H2O + NAD+ + Phenylacetaldehyde <-> NADH + H+ + Phenylacetic acid  (system)
   Genes: PP_2487 or PP_3463 or PP_3646 or PP_1948 or PP_0708 or PP_5372 or PP_2694 or PP_5120 or PP_5258 or PP_0665

6. Aldehyde:NADP+ oxidoreductase, EC 1.2.1.5
   H2O + NADP+ + Phenylacetaldehyde <-> NADPH + H+ + Phenylacetic acid  (system)
   Genes: PP_5120

7. Phenylacetate:CoA ligase, EC 6.2.1.30
   ATP + CoA + Phenylacetic acid <-> Diphosphate + AMP + Phenylacetyl-CoA  (system)
   Genes: PP_3279

8. phenylacetyl-CoA:quinone oxidoreductase, EC 1.17.5.1
   H2O + Phenylacetyl-CoA + 2 Quinone -> Phenylglyoxylyl-CoA + 2 Hydroquinone (C15603)  (system)
   Genes: PP_0257

9. phenylglyoxylyl-CoA hydrolase, EC 3.1.2.25
   H2O + Phenylglyoxylyl-CoA -> CoA + alpha-Oxo-benzeneacetic acid  (system)
   Genes: PP_0257

10. phenylacetyl-CoA:oxygen oxidoreductase (1,2-epoxidizing), EC 1.14.13.149
   NADPH + Oxygen + H+ + Phenylacetyl-CoA <-> H2O + NADP+ + 2-(1,2-Epoxy-1,2-dihydrophenyl)acetyl-CoA  (system)
   Genes: PP_3274 or PP_1163 or PP_0316 or PP_0808 or PP_3278 or PP_3277 or PP_3276 or PP_3275

11. 2-(1,2-epoxy-1,2-dihydrophenyl)acetyl-CoA isomerase, EC 5.3.3.18
   2-(1,2-Epoxy-1,2-dihydrophenyl)acetyl-CoA <-> 2-Oxepin-2(3H)-ylideneacetyl-CoA  (system)
   Genes: PP_3283 or PP_3726 or PP_4030 or PP_3732

12. 2-oxepin-2(3H)-ylideneacetyl-CoA hydrolyase, EC 3.3.2.12
   H2O + 2-Oxepin-2(3H)-ylideneacetyl-CoA <-> 3-Oxo-5,6-dehydrosuberyl-CoA semialdehyde  (system)
   Genes: PP_3270

13. 3-oxo-5,6-dehydrosuberyl-CoA semialdehyde:NADP+ oxidoreductase, EC 1.2.1.91
   H2O + NADP+ + 3-Oxo-5,6-dehydrosuberyl-CoA semialdehyde <-> NADPH + H+ + 3-Oxo-5,6-dehydrosuberyl-CoA  (system)
   Genes: PP_3270

14. 2,3-didehydroadipoyl-CoA:acetyl-CoA C-didehydroadipoyltransferase (double bond migration), EC 2.3.1.223
   CoA + 3-Oxo-5,6-dehydrosuberyl-CoA <-> Acetyl-CoA + 5-Carboxy-2-pentenoyl-CoA  (system)
   Genes: PP_3754 or PP_1377 or PP_3280 or PP_2137 or PP_2051 or PP_3355 or PP_3283 or PP_3726 or PP_4030 or PP_3732

15. succinyl-CoA:acetyl-CoA C-acyltransferase;, EC 2.3.1.16, 2.3.1.174
   Acetyl-CoA + Succinyl-CoA <-> CoA + 3-Oxoadipyl-CoA  (system)
   Genes: PP_3754 or PP_1377 or PP_3280 or PP_2137 or PP_2051 or PP_0582 or PP_3355

16. (S)-3-hydroxyacyl-CoA:NAD+ oxidoreductase, EC 1.1.1.35, 1.1.1.157
   NAD+ + (3S)-3-Hydroxyadipyl-CoA <-> NADH + H+ + 3-Oxoadipyl-CoA  (system)
   Genes: PP_3282 or PP_3755 or PP_2136

17. 3-hydroxy-3-(4-hydroxy-3-methoxyphenyl)propionyl-CoA:vanillin lyase (acetyl-CoA-forming), EC 4.1.2.41
   4-Hydroxy-3-methoxyphenyl-beta-hydroxypropanoyl-CoA <-> Acetyl-CoA + 4-Hydroxy-3-methoxy-benzaldehyde  (system)
   Genes: PP_3358

18. (3S)-3-hydroxyacyl-CoA hydro-lyase, EC 4.2.1.17
   H2O + 5-Carboxy-2-pentenoyl-CoA <-> (3S)-3-Hydroxyadipyl-CoA  (system)
   Genes: PP_2136 or PP_3284 or PP_4030 or PP_3491 or PP_1412 or PP_3732 or PP_1845

19. R09840, EC 3.1.2.-
   H2O + Phenylacetyl-CoA -> CoA + Phenylacetic acid  (system)
   Genes: PP_3281 or PP_0244

20. 2-phenylacetamide amidohydrolase, EC 3.5.1.4
   H2O + 2-Phenylacetamide <-> Ammonia + Phenylacetic acid  (system)
   Genes: PP_2932

21. 4-hydroxy-2-oxopentanoate pyruvate-lyase (acetaldehyde-forming), EC 4.1.3.39
   Pyruvate + Acetaldehyde <-> 4-Hydroxy-2-oxopentanoate  (system)
   Genes: PP_1791

22. 4-hydroxy-2-oxopentanoate hydro-lyase (2-oxopent-4-enoate-forming), EC 4.2.1.80
   H2O + 2-Hydroxy-2,4-pentadienoate <-> 4-Hydroxy-2-oxopentanoate  (system)
   Genes: PP_2652

23. D-phenylalanine:quinone oxidoreductase (deaminating), EC 1.4.5.1
   H2O + D-Phenylalanine + Quinone -> Ammonia + Phenylpyruvate + Hydroquinone (C15603)  (system)
   Genes: PP_5270 or PP_4434 or PP_3596 or PP_4311

24. N-Benzoylglycine amidohydrolase, EC 3.5.1.32
   H2O + Hippurate -> Glycine + Benzoate  (system)
   Genes: PP_2704

25. L-Phenylalanine,tetrahydrobiopterin:oxygen oxidoreductase (4-hydroxylating), EC 1.14.16.1
   Oxygen + L-Phenylalanine + Tetrahydrobiopterin <-> H2O + L-Tyrosine + Dihydrobiopterin  (system)
   Genes: PP_4490

26. phenylpropanoate:NAD+ delta2-oxidoreductase, EC 1.3.1.31
   NAD+ + Phenylpropanoate <-> NADH + H+ + trans-Cinnamate  (system)
   Genes: PP_0310 or PP_2869 or PP_4753 or PP_2008 or PP_2994

27. trans-cinnamate,NADH:oxygen oxidoreductase (2,3-hydroxylating), EC 1.14.12.19
   NADH + Oxygen + H+ + trans-Cinnamate <-> NAD+ + cis-3-(3-Carboxyethenyl)-3,5-cyclohexadiene-1,2-diol  (system)
   Genes: PP_3175 or PP_0626

28. trans-feruloyl-CoA hydratase;, EC 4.2.1.101
   H2O + Feruloyl-CoA <-> 4-Hydroxy-3-methoxyphenyl-beta-hydroxypropanoyl-CoA  (system)
   Genes: PP_3358

29. 3-phenylpropanoate,NADH:oxygen oxidoreductase (2,3-hydroxylating), EC 1.14.12.19
   NADH + Oxygen + H+ + Phenylpropanoate <-> NAD+ + cis-3-(Carboxy-ethyl)-3,5-cyclo-hexadiene-1,2-diol  (system)
   Genes: PP_3175 or PP_0626

30. (2Z,4E,7E)-2-Hydroxy-6-oxonona-2,4,7-triene-1,9-dioate fumarylhydrolase, EC 3.7.1.14
   H2O + 2-Hydroxy-6-ketononatrienedioate <-> Fumarate + 2-Hydroxy-2,4-pentadienoate  (system)
   Genes: PP_0553

31. 2-hydroxy-6-oxonona-2,4-diene-1,9-dioate succinylhydrolase, EC 3.7.1.14
   Succinate + 2-Hydroxy-2,4-pentadienoate <-> H2O + 2-Hydroxy-6-oxonona-2,4-diene-1,9-dioate  (system)
   Genes: PP_0553